Cardiolipin Biosynthesis CL(14:1(9Z)/18:0/20:0/20:1(11Z)) (SMP0010437, PW011295)

Organism: Saccharomyces cerevisiae
Category: Metabolic

Summary:
The biosynthesis of cardiolipin (CL) begins in the endoplasmic reticulum. Glycerone phosphate interacts with an NADPH resulting in the release of NADP and glycerol 3-phosphate. Glycerol 3-phosphate reacts with glycerol-3-phosphate O-acyltransferase resulting in the release of 1-acyl-sn-glycerol 3-phosphate (lysophosphatidic acid or LysoPA). The resulting compound reacts with an acyl-CoA via lysophosphatidate acyltransferase, resulting in the release of a phosphatidic acid (PA or 1,2-diacyl-sn-glycerol 3-phosphate). Phosphatidic acid is transported to the mitochondrial outer membrane. Once in, it gets transported into the mitochondrial inner membrane. The phosphatidic acid reacts with cytidine triphosphate through a phosphatidate cytidyltransferase resulting in the release of a CDP-diacylglycerol (CDP-DG). The resulting compound reacts with a glycerol 3-phosphate through a CDP-diacylglycerol-glycerol-3-phosphate 3-phosphatidyltransferase resulting in the release of cytidine monophosphate and phosphatidylglycerophosphate (PGP). PGP reacts with phosphatidylglycerophosphatase GEP4 resulting in the release of phosphatidylglycerol (PG). PG reacts with a CDP-DG through a cardiolipin synthase resulting in the release of CL and cytidine monophosphate. Cardiolipin remodelling begins with the removal of an acyl chain to form 1-monolysocardiolipin (1-MLCL) via the lipase Cld1p. This is followed by the enzyme Taz1p transferring an acyl chain from a phospholipid (e.g. phosphatidylcholine) to reform cardiolipin.

Proteins:
Glycerol-3-phosphate O-acyltransferase 2 (GPT2, P36148); Glycerol-3-phosphate O-acyltransferase 1 (SCT1, P32784); acyl-CoA:lyso-phospholipid acyltransferase (ALE1, Q08548); Probable 1-acyl-sn-glycerol-3-phosphate acyltransferase (SLC1, P33333); Lipase 4 (TGL4, P36165); Lysophosphatidic acid:oleoyl-CoA acyltransferase 1 (LOA1, Q06508); Lipase 5 (TGL5, Q12043); CDP-diacylglycerol--glycerol-3-phosphate 3-phosphatidyltransferase (PGS1, P25578); Phosphatidate cytidylyltransferase, mitochondrial (TAM41, P53230); Phosphatidylglycerophosphatase GEP4, mitochondrial (GEP4, P38812); Protein UPS1, mitochondrial (UPS1, Q05776); Mitochondrial distribution and morphology protein 34 (MDM34, P53083); Phosphatidate cytidylyltransferase (CDS1, P38221); Mitochondrial distribution and morphology protein 35 (MDM35, O60200); Maintenance of mitochondrial morphology protein 1 (MMM1, P41800); Mitochondrial distribution and morphology protein 10 (MDM10, P18409); Mitochondrial distribution and morphology protein 12 (MDM12, Q92328); Cardiolipin synthase (CMP-forming) (CRD1, Q07560); lipase Cldp1 (CENPK1137D_3078, N1P9W4); transacylase Taz1p (CENPK1137D_1833, N1NWI7)

Metabolites:
(2E)-Hexadecenoyl-CoA; 1-MLCL(0:0/16:0/16:0/16:0); 1-palmitoylglycerol 3-phosphate; 2-MLCL(16:0/16:0/16:0/0:0); CDP-DG(14:1(9Z)/18:0); CDP-DG(20:0/20:1(11Z)); CL(14:1(9Z)/18:0/20:0/20:1(11Z)); Coenzyme A; Cytidine monophosphate; Cytidine triphosphate; Glycerol 3-phosphate; Glycerone phosphate; Hydrogen Ion; NADP; NADPH; PA(14:1(9Z)/18:0); PG(14:1(9Z)/18:0); PGP(14:1(9Z)/18:0); Palmityl-CoA; Phosphate; Pyrophosphate; Water

Steps:
1. Hydrogen Ion + Glycerone phosphate + NADPH => NADP + Glycerol 3-phosphate
2. (2E)-Hexadecenoyl-CoA + Glycerol 3-phosphate => Coenzyme A + 1-palmitoylglycerol 3-phosphate; catalysed by Glycerol-3-phosphate O-acyltransferase (GPT2, SCT1)
3. Palmityl-CoA + 1-palmitoylglycerol 3-phosphate => Coenzyme A + PA(14:1(9Z)/18:0); catalysed by oleoyl-CoA: lysophosphatidate acyltransferase (LOA1, ALE1, TGL4, SLC1, TGL5)
4. Transport: PA(14:1(9Z)/18:0) [Mitochondrial Outer Membrane] => PA(14:1(9Z)/18:0) [Inner Membrane]; transporter: Ups1/Mdm35p heterodimer (UPS1, MDM35)
5. Transport: PA(14:1(9Z)/18:0) [Endoplasmic Reticulum] => PA(14:1(9Z)/18:0) [Mitochondrial Outer Membrane]; transporter: ERMES COMPLEX (MMM1, MDM12, MDM10, MDM34)
6. Cytidine triphosphate + Hydrogen Ion + PA(14:1(9Z)/18:0) => CDP-DG(14:1(9Z)/18:0) + Pyrophosphate; catalysed by Phosphatidate cytidylyltransferase (CDS1, TAM41); EC 2.7.7.41
7. CDP-DG(14:1(9Z)/18:0) + Glycerol 3-phosphate => Cytidine monophosphate + PGP(14:1(9Z)/18:0) + Hydrogen Ion; catalysed by CDP-diacylglycerol--glycerol-3-phosphate 3-phosphatidyltransferase (PGS1); EC 2.7.8.5
8. PGP(14:1(9Z)/18:0) + Water => PG(14:1(9Z)/18:0) + Phosphate; catalysed by Phosphatidylglycerophosphatase GEP4, mitochondrial (GEP4); EC 3.1.3.27
9. CDP-DG(20:0/20:1(11Z)) + PG(14:1(9Z)/18:0) => Cytidine monophosphate + Hydrogen Ion + CL(14:1(9Z)/18:0/20:0/20:1(11Z)); catalysed by Cardiolipin synthase (CMP-forming) (CRD1); EC 2.7.8.41
10. CL(14:1(9Z)/18:0/20:0/20:1(11Z)) => CL(14:1(9Z)/18:0/20:0/20:1(11Z)) (the change is not specified)
11. CL(14:1(9Z)/18:0/20:0/20:1(11Z)) => 1-MLCL(0:0/16:0/16:0/16:0); catalysed by lipase Cldp1 (CENPK1137D_3078)
12. 1-MLCL(0:0/16:0/16:0/16:0) => 2-MLCL(16:0/16:0/16:0/0:0)
13. 2-MLCL(16:0/16:0/16:0/0:0) => 2-MLCL(16:0/16:0/16:0/0:0) (the change is not specified)
14. 2-MLCL(16:0/16:0/16:0/0:0) => CL(14:1(9Z)/18:0/20:0/20:1(11Z)); catalysed by transacylase Taz1p (CENPK1137D_1833)